AGORA 1.03 Neisseria mucosa ATCC 25996: Cholesterol metabolism
Organism: Neisseria mucosa ATCC 25996
4 reactions and 5 genes.

reaction | equation | compartment | EC | gene rule | PMID
Dimethylallyltranstransferase | Dimethylallyl diphosphate + Isopentenyl diphosphate -> Geranyl diphosphate + Diphosphate | cytosol | 2.5.1.1 | unknown gene and g.2185.peg.1825 and (g.2185.peg.1825 or g.2185.peg.1415) and g.2185.peg.1825 | -
Geranyltranstransferase | Geranyl diphosphate + Isopentenyl diphosphate -> Farnesyl diphosphate + Diphosphate | cytosol | 2.5.1.10 | (g.2185.peg.1825 and (g.2185.peg.1825 or g.2185.peg.1415) and g.2185.peg.1825 and unknown gene) or g.2185.peg.1825 | -
Farnesyltranstransferase | Farnesyl diphosphate + Isopentenyl diphosphate -> 2-trans,6-trans,10-trans-geranylgeranyl diphosphate(3-) + Diphosphate | cytosol | 2.5.1.29 | (g.2185.peg.1825 or g.2185.peg.1415) or (g.2185.peg.391 or g.2185.peg.516) | -
Farnesyltranstransferase (Trans, Trans, Cis-Geranylgeranyl Diphosphate-Generating) | Farnesyl diphosphate + Isopentenyl diphosphate -> Diphosphate + trans,trans,cis-Geranylgeranyl diphosphate | cytosol | 2.5.1.- | g.2185.peg.2078 | -

Genes: g.2185.peg.1825, g.2185.peg.1415, g.2185.peg.391, g.2185.peg.516, g.2185.peg.2078